One subsystem of AGORA2 Acinetobacter radioresistens DSM 6976, a genome-scale metabolic model of Acinetobacter radioresistens DSM 6976, version 2.01: 19 reactions and 28 genes.

reaction | equation | compartment | EC | gene rule | PMID
acetyl-CoA C-acyltransferase (butanoyl-CoA) (r) | Acetyl-CoA + Butanoyl-CoA ⇌ 3-Oxohexanoyl-CoA + CoA | cytosol | 2.3.1.16 | (F939_RS14480 or F939_RS10800 or F939_RS13770 or F939_RS06105 or F939_RS01615) or (WP_005024831.1 or F939_RS06105 or F939_RS10800 or WP_005025990.1 or F939_RS10000 or F939_RS10550 or F939_RS14480 or F939_RS13770 or WP_005027379.1 or F939_RS01615 or WP_005027610.1 or WP_005026287.1) | -
acetyl-CoA C-acyltransferase (hexanoyl-CoA) (r) | Acetyl-CoA + Hexanoyl-CoA (n-C6:0CoA) ⇌ 3-Oxooctanoyl-CoA + CoA | cytosol | 2.3.1.16 | F939_RS01615 or F939_RS14480 or F939_RS06105 or F939_RS10800 or F939_RS13770 | -
acetyl-CoA C-acyltransferase (octanoyl-CoA) (r) | Acetyl-CoA + Octanoyl-CoA (n-C8:0CoA) ⇌ 3-Oxodecanoyl-CoA + CoA | cytosol | 2.3.1.16 | F939_RS13770 or F939_RS10800 or F939_RS06105 or F939_RS14480 or F939_RS01615 | -
acetyl-CoA C-acyltransferase (decanoyl-CoA) (r) | Acetyl-CoA + Decanoyl-CoA (n-C10:0CoA) ⇌ 3-Oxododecanoyl-CoA + CoA | cytosol | 2.3.1.16 | F939_RS01615 or F939_RS14480 or F939_RS06105 or F939_RS13770 or F939_RS10800 | -
acetyl-CoA C-acyltransferase (dodecanoyl-CoA) (r) | Acetyl-CoA + Dodecanoyl-CoA (n-C12:0CoA) ⇌ 3-Oxotetradecanoyl-CoA + CoA | cytosol | 2.3.1.16 | F939_RS01615 or F939_RS10800 or F939_RS13770 or F939_RS06105 or F939_RS14480 | -
acetyl-CoA C-acyltransferase (tetradecanoyl-CoA) (r) | Acetyl-CoA + Tetradecanoyl-CoA (n-C14:0CoA) ⇌ 3-oxopalmitoyl-CoA(4-) + CoA | cytosol | 2.3.1.16 | F939_RS14480 or F939_RS06105 or F939_RS10800 or F939_RS13770 or F939_RS01615 | -
Acylcoa Hydrolase, Cis, Cis-11, 14-Eicosadienoyl Coenzyme A | cis,cis-11,14-eicosadienoyl-CoA + H2O → CoA + Cis,Cis-11,14-Eicosadienoic Acid + H+ | cytosol | - | F939_RS14830 or WP_005027702.1 | -
(13Z,16Z)-Docosadi-13,16-enoyl-CoA hydrolase | (13Z,16Z)-Docosadi-13,16-enoyl-CoA + H2O ⇌ CoA + 13,16-Docosadienoic acid + 2 H+ | cytosol | - | F939_RS14830 or WP_005027702.1 | -
fatty-acyl-ACP hydrolase | H2O + Octanoyl-ACP (n-C8:0ACP) → acyl carrier protein + H+ + octanoate (n-C8:0) | cytosol | 3.1.2.21 | WP_005027702.1 or F939_RS14830 | -
Acetyl Coenzyme A Acp Transacylase | acyl carrier protein + Acetyl-CoA ⇌ Acetyl-ACP + CoA | cytosol | 2.3.1.38 | unknown gene and F939_RS11810 | -
fatty-acyl-ACP hydrolase | Decanoyl-ACP (n-C10:0ACP) + H2O ⇌ acyl carrier protein + caprate + H+ | cytosol | - | WP_005027702.1 or F939_RS14830 | -
Malonyl Coenzyme A-Acp Transacylase | acyl carrier protein + Malonyl-CoA ⇌ CoA + Malonyl-[acyl-carrier protein] | cytosol | 2.3.1.85 | F939_RS14210 or F939_RS11275 or WP_005027519.1 | -
(3S)-3-Hydroxyacyl-CoA:NAD+ oxidoreductase | (S)-3-Hydroxyacyl-CoA + NAD+ ⇌ 3-Oxoacyl-CoA + H+ + NADH | cytosol | - | F939_RS04015 or WP_005024829.1 or WP_005023851.1 or F939_RS01620 or F939_RS06100 | -
(S)-3-Hydroxybutanoyl-CoA:NADP+ oxidoreductase | 3-Hydroxybutanoyl-CoA + NADP+ ⇌ Acetoacetyl-CoA + 2 H+ + NADPH | cytosol | - | WP_005025144.1 or F939_RS07195 or F939_RS04015 | -
Palmitoyl Coenzyme A Hydrolase | clupanodonyl CoA + H2O → clupanodonic acid + CoA + H+ | cytosol | 3.1.2.2 | WP_005027702.1 or F939_RS14830 | -
Palmitoyl Coenzyme A Hydrolase | 11Z,14Z,17Z-Eicosatrienoyl Coenzyme A + H2O → 11,14,17-Eicosatrienoic acid + CoA + H+ | cytosol | 3.1.2.2 | WP_005027702.1 or F939_RS14830 | -
Palmitoyl Coenzyme A Hydrolase | adrenyl coenzyme A + H2O → adrenic acid + CoA + H+ | cytosol | 3.1.2.2 | F939_RS14830 or WP_005027702.1 | -
Palmitoyl-CoA:retinol O-acyltransferase | O2 + Palmitoyl-CoA (n-C16:0CoA) + All-trans-Retinol → Retinyl Palmitate + CoA + H2O | cytosol | - | F939_RS02555 or WP_005023366.1 | -
(5-Glutamyl)-Peptide:Amino-Acid 5-Glutamyltransferase Arachidonic Acid Metabolism | H2O + leukotriene C4(2-) ⇌ L-glutamate + Leukotriene D4 | cytosol | 3.4.19.14 | WP_005024108.1 | -

Genes: F939_RS14480, F939_RS10800, F939_RS13770, F939_RS06105, F939_RS01615, WP_005024831.1, WP_005025990.1, F939_RS10000, F939_RS10550, WP_005027379.1, WP_005027610.1, WP_005026287.1, F939_RS11810, F939_RS14830, WP_005027702.1, F939_RS04015, WP_005024829.1, WP_005023851.1, F939_RS01620, F939_RS06100, WP_005025144.1, F939_RS07195, F939_RS14210, F939_RS11275, WP_005027519.1, F939_RS02555, WP_005023366.1, WP_005024108.1

Subsystem: Fatty acid oxidation